A KEGG organism pathway
Organism: Yersinia pseudotuberculosis EP2/+ (Prokaryotes > Bacteria > Enterobacteria > Yersinia)
Derived from the reference map by orthology, which does not show that the pathway is active here.

[Reactions]
* Chorismate <=> Isochorismate (R01717, EC 5.4.4.2). Catalysed by menaquinone-specific isochorismate synthase: menF (BZ20_3648).
* 2,3-Dihydroxybenzoate => Enterochelin. 6 ATP + 3 2,3-Dihydroxybenzoate + 3 L-Serine <=> Enterochelin + 6 AMP + 6 Diphosphate (R07644, EC 6.3.2.14). Catalysed by enterobactin synthetase component D / holo-[acyl-carrier protein] synthase: BZ20_373.

[Other genes on the map]
* BZ20_2822: amino acid adenylation domain protein [K12240; EC 6.2.1.69]
* BZ20_2824: thiazolinyl imide reductase family protein [K12241]

The pathway described above: Biosynthesis of siderophore group nonribosomal peptides - Yersinia pseudotuberculosis EP2/+
KEGG pathway ypr01053
Class: Metabolism > Metabolism of terpenoids and polyketides
